Cardiolipin Biosynthesis CL(14:0/22:5(7Z,10Z,13Z,16Z,19Z)/20:4(5Z,8Z,11Z,14Z)/20:4(5Z,8Z,11Z,14Z)) (SMP0661789)

Organism: Rattus norvegicus
Category: Metabolite Pathway / Metabolic

Description
Cardiolipin (CL) is an important component of the inner mitochondrial membrane where it constitutes about 20% of the total lipid composition. It is essential for the optimal function of numerous enzymes that are involved in mitochondrial energy metabolism (Wikipedia). Cardiolipin biosynthesis occurs mainly in the mitochondria, but there also exists an alternative synthesis route for CDP-diacylglycerol that takes place in the endoplasmic reticulum. This second route may supplement this pathway. All membrane-localized enzymes are coloured dark green in the image. First, dihydroxyacetone phosphate (or glycerone phosphate) from glycolysis is used by the cytosolic enzyme glycerol-3-phosphate dehydrogenase [NAD(+)] to synthesize sn-glycerol 3-phosphate. Second, the mitochondrial outer membrane enzyme glycerol-3-phosphate acyltransferase esterifies an acyl-group to the sn-1 position of sn-glycerol 3-phosphate to form 1-acyl-sn-glycerol 3-phosphate (lysophosphatidic acid or LPA). Third, the enzyme 1-acyl-sn-glycerol-3-phosphate acyltransferase converts LPA into phosphatidic acid (PA or 1,2-diacyl-sn-glycerol 3-phosphate) by esterifying an acyl-group to the sn-2 position of the glycerol backbone. PA is then transferred to the inner mitochondrial membrane to continue cardiolipin synthesis. Fourth, magnesium-dependent phosphatidate cytidylyltransferase catalyzes the conversion of PA into CDP-diacylglycerol. Fifth, CDP-diacylglycerol--glycerol-3-phosphate 3-phosphatidyltransferase synthesizes phosphatidylglycerophosphate (PGP). Sixth, phosphatidylglycerophosphatase and protein-tyrosine phosphatase dephosphorylates PGP to form phosphatidylglycerol (PG). Last, cardiolipin synthase catalyzes the synthesis of cardiolipin by transferring a phosphatidyl group from a second CDP-diacylglycerol to PG. It requires a divalent metal cation cofactor.

References
PMID 15057822, PMID 22673903, PMID 15489334, PMID 15632090